# Biosynthesis of cofactors - Mycobacterium intracellulare subsp. yongonense (part 1 of 2)
KEGG pathway myo01240
Organism: Mycobacterium intracellulare subsp. yongonense (Prokaryotes > Bacteria > Actinomycetota > Mycobacterium)
Projected from a reference pathway through KEGG orthologs, so not all of it need apply to this organism.
Class: Pathway map

Cobalamin biosynthesis, cobyrinate a,c-diamide => cobalamin (module M00122, complete in this genome)
Step 1: Cob(II)yrinate a,c diamide => Adenosyl cobyrinate a,c diamide. 2 ATP + 2 Cob(II)yrinate a,c diamide + [Reduced NADPH---hemoprotein reductase] <=> 2 Triphosphate + 2 Adenosyl cobyrinate a,c diamide + [Oxidized NADPH---hemoprotein reductase] (R12184, EC 2.5.1.17). Catalysed by cob(I)alamin adenosyltransferase: OEM_13970; cob(I)alamin adenosyltransferase: OEM_35760.
Step 2: Adenosyl cobyrinate a,c diamide => Adenosyl cobyrinate hexaamide. Adenosyl cobyrinate a,c diamide + 4 L-Glutamine + 4 ATP + 4 H2O <=> Adenosyl cobyrinate hexaamide + 4 L-Glutamate + 4 Orthophosphate + 4 ADP (R05225, EC 6.3.5.10). Catalysed by adenosylcobyric acid synthase: OEM_36100.
Step 3: Adenosyl cobyrinate hexaamide => Adenosyl cobinamide. ATP + Adenosyl cobyrinate hexaamide + (R)-1-Aminopropan-2-ol <=> ADP + Orthophosphate + Adenosyl cobinamide (R07302, EC 6.3.1.10). Catalysed by adenosylcobinamide-phosphate synthase: OEM_19800.
Step 4: Adenosyl cobinamide => Adenosyl cobinamide phosphate. Adenosyl cobinamide + ATP <=> Adenosyl cobinamide phosphate + ADP (R05221, EC 2.7.1.156). Catalysed by adenosylcobinamide kinase / adenosylcobinamide-phosphate guanylyltransferase: OEM_20440. Alternatively: Adenosyl cobinamide + GTP <=> Adenosyl cobinamide phosphate + GDP (R06558, EC 2.7.1.156). Catalysed by adenosylcobinamide kinase / adenosylcobinamide-phosphate guanylyltransferase: OEM_20440.
- Alternative to steps 3-4: Adenosyl cobyrinate hexaamide => Adenosyl cobinamide phosphate. Adenosyl cobyrinate hexaamide + D-1-Aminopropan-2-ol O-phosphate + ATP <=> Adenosyl cobinamide phosphate + ADP + Orthophosphate (R06529, EC 6.3.1.10). Catalysed by adenosylcobinamide-phosphate synthase: OEM_19800.
Step 5: Adenosyl cobinamide phosphate => Adenosine-GDP-cobinamide. Adenosyl cobinamide phosphate + GTP <=> Adenosine-GDP-cobinamide + Diphosphate (R05222, EC 2.7.7.62). Catalysed by adenosylcobinamide kinase / adenosylcobinamide-phosphate guanylyltransferase: OEM_20440.
Step 6: New starting compound: Dimethylbenzimidazole => N1-(5-Phospho-alpha-D-ribosyl)-5,6-dimethylbenzimidazole. Nicotinate D-ribonucleotide + Dimethylbenzimidazole <=> Nicotinate + N1-(5-Phospho-alpha-D-ribosyl)-5,6-dimethylbenzimidazole + H+ (R04148, EC 2.4.2.21). Catalysed by nicotinate-nucleotide--dimethylbenzimidazole phosphoribosyltransferase: OEM_20430.
Step 7: N1-(5-Phospho-alpha-D-ribosyl)-5,6-dimethylbenzimidazole => alpha-Ribazole. N1-(5-Phospho-alpha-D-ribosyl)-5,6-dimethylbenzimidazole + H2O <=> alpha-Ribazole + Orthophosphate (R04594, EC 3.1.3.73). Catalysed by ribonuclease H / adenosylcobalamin/alpha-ribazole phosphatase: OEM_19870, OEM_47000.
Step 8: Adenosine-GDP-cobinamide + alpha-Ribazole => Cobamide coenzyme. Cobamide coenzyme + GMP <=> Adenosine-GDP-cobinamide + alpha-Ribazole (R05223, EC 2.7.8.26). Catalysed by adenosylcobinamide-GDP ribazoletransferase: OEM_20420.

Heme biosynthesis, bacteria, glutamyl-tRNA => coproporphyrin III => heme (module M00926, complete in this genome)
Step 1: L-Glutamyl-tRNA(Glu) => (S)-4-Amino-5-oxopentanoate. L-Glutamyl-tRNA(Glu) + NADPH + H+ <=> (S)-4-Amino-5-oxopentanoate + tRNA(Glu) + NADP+ (R04109, EC 1.2.1.70). Catalysed by glutamyl-tRNA reductase: OEM_45480.
Step 2: (S)-4-Amino-5-oxopentanoate => 5-Aminolevulinate. 5-Aminolevulinate <=> (S)-4-Amino-5-oxopentanoate (R02272, EC 5.4.3.8). Catalysed by glutamate-1-semialdehyde 2,1-aminomutase: OEM_45280.
Step 3: 5-Aminolevulinate => Porphobilinogen. 2 5-Aminolevulinate <=> Porphobilinogen + 2 H2O (R00036, EC 4.2.1.24). Catalysed by porphobilinogen synthase: OEM_45450.
Step 4: Porphobilinogen => Hydroxymethylbilane. 4 Porphobilinogen + H2O <=> Hydroxymethylbilane + 4 Ammonia (R00084, EC 2.5.1.61). Catalysed by hydroxymethylbilane synthase: OEM_45470.
Step 5: Hydroxymethylbilane => Uroporphyrinogen III. Hydroxymethylbilane <=> Uroporphyrinogen III + H2O (R03165, EC 4.2.1.75). Catalysed by uroporphyrinogen-III synthase: OEM_48250; uroporphyrinogen III methyltransferase / synthase: OEM_45460.
Step 6: Uroporphyrinogen III => Coproporphyrinogen III. Uroporphyrinogen III <=> Coproporphyrinogen III + 4 CO2 (R03197, EC 4.1.1.37). Catalysed by uroporphyrinogen decarboxylase: OEM_34420.
Step 7: Coproporphyrinogen III => Coproporphyrin III. Coproporphyrinogen III + 3 Oxygen <=> Coproporphyrin III + 3 Hydrogen peroxide (R04178, EC 1.3.3.15). Catalysed by protoporphyrinogen/coproporphyrinogen III oxidase: OEM_34410.
Step 8: Coproporphyrin III => Fe-coproporphyrin III. Fe-coproporphyrin III + 2 H+ <=> Coproporphyrin III + Fe2+ (R11329, EC 4.99.1.9). Catalysed by protoporphyrin/coproporphyrin ferrochelatase: OEM_30630.
Step 9: Fe-coproporphyrin III => Heme. Fe-coproporphyrin III + 2 Hydrogen peroxide <=> Heme + 2 CO2 + 4 H2O (R11522, EC 1.3.98.5). Catalysed by hydrogen peroxide-dependent heme synthase: OEM_34400.

Siroheme biosynthesis, glutamyl-tRNA => siroheme (module M00846, complete in this genome)
Step 1: L-Glutamyl-tRNA(Glu) => (S)-4-Amino-5-oxopentanoate. Reaction R04109 (OEM_45480), as in step 1 of module M00926.
Step 2: (S)-4-Amino-5-oxopentanoate => 5-Aminolevulinate. Reaction R02272 (OEM_45280), as in step 2 of module M00926.
Step 3: 5-Aminolevulinate => Porphobilinogen. Reaction R00036 (OEM_45450), as in step 3 of module M00926.
Step 4: Porphobilinogen => Hydroxymethylbilane. Reaction R00084 (OEM_45470), as in step 4 of module M00926.
Step 5: Hydroxymethylbilane => Uroporphyrinogen III. Reaction R03165 (OEM_48250, OEM_45460), as in step 5 of module M00926.
Step 6: Uroporphyrinogen III => Precorrin 2. 2 S-Adenosyl-L-methionine + Uroporphyrinogen III <=> 2 S-Adenosyl-L-homocysteine + Precorrin 2 (R03194, EC 2.1.1.107). Catalysed by uroporphyrin-III C-methyltransferase / precorrin-2 dehydrogenase / sirohydrochlorin ferrochelatase: OEM_35740; uroporphyrinogen III methyltransferase / synthase: OEM_45460.
Step 7: Precorrin 2 => Sirohydrochlorin. Precorrin 2 + NAD+ <=> Sirohydrochlorin + NADH + H+ (R03947, EC 1.3.1.76). Catalysed by uroporphyrin-III C-methyltransferase / precorrin-2 dehydrogenase / sirohydrochlorin ferrochelatase: OEM_35740.
Step 8: Sirohydrochlorin => Siroheme. Siroheme + 2 H+ <=> Fe2+ + Sirohydrochlorin (R02864, EC 4.99.1.4). Catalysed by uroporphyrin-III C-methyltransferase / precorrin-2 dehydrogenase / sirohydrochlorin ferrochelatase: OEM_35740.

Pyrimidine ribonucleotide biosynthesis, UMP => UDP/UTP,CDP/CTP (module M00052, complete in this genome)
Step 1: UMP <=> UDP. ATP + UMP <=> ADP + UDP (R00158, EC 2.7.4.22). Catalysed by uridylate kinase: OEM_36220.
Step 2: UDP <=> UTP. ATP + UDP <=> ADP + UTP (R00156, EC 2.7.4.6). Catalysed by nucleoside-diphosphate kinase: OEM_15890.
Step 3: UTP => CTP. ATP + UTP + Ammonia <=> ADP + Orthophosphate + CTP (R00571, EC 6.3.4.2). Catalysed by CTP synthase: OEM_28370. Alternatively: ATP + UTP + L-Glutamine + H2O <=> ADP + Orthophosphate + CTP + L-Glutamate (R00573, EC 6.3.4.2). Catalysed by CTP synthase: OEM_28370.
Step 4: CTP <=> CDP. ATP + CDP <=> ADP + CTP (R00570, EC 2.7.4.6). Catalysed by nucleoside-diphosphate kinase: OEM_15890.

NAD biosynthesis, aspartate => quinolinate => NAD (module M00115, complete in this genome)
Step 1: L-Aspartate => Iminoaspartate. L-Aspartate + Oxygen <=> Iminoaspartate + Hydrogen peroxide (R00481, EC 1.4.3.16). Catalysed by L-aspartate oxidase: OEM_29540.
Step 2: Iminoaspartate => Quinolinate. Quinolinate + 2 H2O + Orthophosphate <=> Iminoaspartate + Glycerone phosphate (R04292, EC 2.5.1.72). Catalysed by quinolinate synthase: OEM_29550.
Step 3: Quinolinate => Nicotinate D-ribonucleotide. Nicotinate D-ribonucleotide + Diphosphate + CO2 <=> Quinolinate + 5-Phospho-alpha-D-ribose 1-diphosphate (R03348, EC 2.4.2.19). Catalysed by nicotinate-nucleotide pyrophosphorylase (carboxylating): OEM_29530.
Step 4: Nicotinate D-ribonucleotide => Deamino-NAD+. ATP + Nicotinate D-ribonucleotide <=> Diphosphate + Deamino-NAD+ (R03005, EC 2.7.7.18). Catalysed by nicotinate-nucleotide adenylyltransferase: OEM_16080.
Step 5: Deamino-NAD+ => NAD+. ATP + Deamino-NAD+ + L-Glutamine + H2O <=> AMP + Diphosphate + NAD+ + L-Glutamate (R00257, EC 6.3.5.1). Catalysed by NAD+ synthase (glutamine-hydrolysing): OEM_15990.

Pantothenate biosynthesis, valine/L-aspartate => pantothenate (module M00119, complete in this genome)
Step 1: L-Valine <=> 3-Methyl-2-oxobutanoic acid. L-Valine + 2-Oxoglutarate <=> 3-Methyl-2-oxobutanoic acid + L-Glutamate (R01214, EC 2.6.1.42). Catalysed by branched-chain amino acid aminotransferase: OEM_20410.
Step 2: 3-Methyl-2-oxobutanoic acid => 2-Dehydropantoate. 5,10-Methylenetetrahydrofolate + 3-Methyl-2-oxobutanoic acid + H2O <=> Tetrahydrofolate + 2-Dehydropantoate (R01226, EC 2.1.2.11). Catalysed by 3-methyl-2-oxobutanoate hydroxymethyltransferase: OEM_19980.
Step 3: 2-Dehydropantoate => (R)-Pantoate. (R)-Pantoate + NADP+ <=> 2-Dehydropantoate + NADPH + H+ (R02472, EC 1.1.1.169). Catalysed by 2-dehydropantoate 2-reductase: OEM_32400, OEM_45320.
Step 4: New starting compound: L-Aspartate => beta-Alanine. L-Aspartate <=> beta-Alanine + CO2 (R00489, EC 4.1.1.11). Catalysed by aspartate 1-decarboxylase: OEM_04710.
Step 5: (R)-Pantoate + beta-Alanine => Pantothenate. ATP + (R)-Pantoate + beta-Alanine <=> AMP + Diphosphate + Pantothenate (R02473, EC 6.3.2.1). Catalysed by pantoate--beta-alanine ligase: OEM_04700.

Coenzyme A biosynthesis, pantothenate => CoA (module M00120, complete in this genome)
Step 1: Pantothenate => D-4'-Phosphopantothenate. ATP + Pantothenate <=> ADP + D-4'-Phosphopantothenate (R03018, EC 2.7.1.33). Catalysed by type I pantothenate kinase: OEM_11310; type III pantothenate kinase: OEM_04720.
Step 2: D-4'-Phosphopantothenate => (R)-4'-Phosphopantothenoyl-L-cysteine. CTP + D-4'-Phosphopantothenate + L-Cysteine <=> CMP + Diphosphate + (R)-4'-Phosphopantothenoyl-L-cysteine (R04231, EC 6.3.2.5). Catalysed by phosphopantothenoylcysteine decarboxylase / phosphopantothenate---cysteine ligase: OEM_31880.
Step 3: (R)-4'-Phosphopantothenoyl-L-cysteine => Pantetheine 4'-phosphate. (R)-4'-Phosphopantothenoyl-L-cysteine <=> Pantetheine 4'-phosphate + CO2 (R03269, EC 4.1.1.36). Catalysed by phosphopantothenoylcysteine decarboxylase / phosphopantothenate---cysteine ligase: OEM_31880.
Step 4: Pantetheine 4'-phosphate => Dephospho-CoA. ATP + Pantetheine 4'-phosphate <=> Diphosphate + Dephospho-CoA (R03035, EC 2.7.7.3). Catalysed by pantetheine-phosphate adenylyltransferase: OEM_36920.
Step 5: Dephospho-CoA => CoA. ATP + Dephospho-CoA <=> ADP + CoA (R00130, EC 2.7.1.24). Catalysed by dephospho-CoA kinase: OEM_29150.

Biotin biosynthesis, pimeloyl-ACP/CoA => biotin (module M00123, complete in this genome)
Step 1: Pimeloyl-[acyl-carrier protein] => 8-Amino-7-oxononanoate. Pimeloyl-[acyl-carrier protein] + L-Alanine <=> 8-Amino-7-oxononanoate + Acyl-carrier protein + CO2 (R10124, EC 2.3.1.47). Catalysed by 8-amino-7-oxononanoate synthase: OEM_29700.
Step 2: New starting compound: Pimeloyl-CoA => 8-Amino-7-oxononanoate. Pimeloyl-CoA + L-Alanine <=> 8-Amino-7-oxononanoate + CoA + CO2 (R03210, EC 2.3.1.47). Catalysed by 8-amino-7-oxononanoate synthase: OEM_29700.
Step 3: 8-Amino-7-oxononanoate => 7,8-Diaminononanoate. S-Adenosyl-L-methionine + 8-Amino-7-oxononanoate <=> S-Adenosyl-4-methylthio-2-oxobutanoate + 7,8-Diaminononanoate (R03231, EC 2.6.1.62). Catalysed by adenosylmethionine---8-amino-7-oxononanoate aminotransferase: OEM_29710.
Step 4: 7,8-Diaminononanoate => Dethiobiotin. ATP + 7,8-Diaminononanoate + CO2 <=> ADP + Orthophosphate + Dethiobiotin (R03182, EC 6.3.3.3). Catalysed by dethiobiotin synthetase: OEM_29690.
Step 5: Dethiobiotin => Biotin. Dethiobiotin + Sulfur donor + 2 S-Adenosyl-L-methionine + 2 e- + 2 H+ <=> Biotin + 2 L-Methionine + 2 5'-Deoxyadenosine (R01078, EC 2.8.1.6). Catalysed by biotin synthase: OEM_29600.

Adenine ribonucleotide biosynthesis, IMP => ADP,ATP (module M00049, complete in this genome)
Step 1: IMP => N6-(1,2-Dicarboxyethyl)-AMP. GTP + IMP + L-Aspartate <=> GDP + Orthophosphate + N6-(1,2-Dicarboxyethyl)-AMP (R01135, EC 6.3.4.4). Catalysed by adenylosuccinate synthase: OEM_46990.
Step 2: N6-(1,2-Dicarboxyethyl)-AMP => AMP. N6-(1,2-Dicarboxyethyl)-AMP <=> Fumarate + AMP (R01083, EC 4.3.2.2). Catalysed by adenylosuccinate lyase: OEM_06240.
Step 3: AMP => ADP. ATP + AMP <=> 2 ADP (R00127, EC 2.7.4.3). Catalysed by adenylate kinase: OEM_43470.
Step 4: ADP => ATP. ATP + NDP <=> ADP + Nucleoside triphosphate (R00331, EC 2.7.4.6). Catalysed by nucleoside-diphosphate kinase: OEM_15890.

Lipoic acid biosynthesis, plants and bacteria, octanoyl-ACP => dihydrolipoyl-E2/H (module M00881, complete in this genome)
Step 1: Octanoyl-[acp] => [Lipoyl-carrier protein E2]-N6-octanoyl-L-lysine. Octanoyl-[acp] + Lipoyl-carrier protein E2 <=> [Lipoyl-carrier protein E2]-N6-octanoyl-L-lysine + Acyl-carrier protein (R12427, EC 2.3.1.181). Catalysed by lipoyl(octanoyl) transferase: OEM_20320.
Step 2: [Lipoyl-carrier protein E2]-N6-octanoyl-L-lysine => Enzyme N6-(dihydrolipoyl)lysine. [Lipoyl-carrier protein E2]-N6-octanoyl-L-lysine + [Fe-S] cluster scaffold protein carrying a [4Fe-4S]2+ cluster + 2 S-Adenosyl-L-methionine + 2 Reduced [2Fe-2S] ferredoxin + 8 H+ <=> Enzyme N6-(dihydrolipoyl)lysine + [Fe-S] cluster scaffold protein + 2 Hydrogen sulfide + 4 Fe2+ + 2 L-Methionine + 2 5'-Deoxyadenosine + 2 Oxidized [2Fe-2S] ferredoxin (R12423, EC 2.8.1.8). Catalysed by lipoyl synthase: OEM_20310.
Step 3: From the substrate of step 1: Octanoyl-[acp] => [Glycine cleavage system H]-N6-octanoyl-L-lysine. Octanoyl-[acp] + Glycine cleavage system H <=> [Glycine cleavage system H]-N6-octanoyl-L-lysine + Acyl-carrier protein (R12428, EC 2.3.1.181). Catalysed by lipoyl(octanoyl) transferase: OEM_20320.
Step 4: [Glycine cleavage system H]-N6-octanoyl-L-lysine => Dihydrolipoylprotein. [Glycine cleavage system H]-N6-octanoyl-L-lysine + [Fe-S] cluster scaffold protein carrying a [4Fe-4S]2+ cluster + 2 S-Adenosyl-L-methionine + 2 Reduced [2Fe-2S] ferredoxin + 8 H+ <=> Dihydrolipoylprotein + [Fe-S] cluster scaffold protein + 2 Hydrogen sulfide + 4 Fe2+ + 2 L-Methionine + 2 5'-Deoxyadenosine + 2 Oxidized [2Fe-2S] ferredoxin (R12424, EC 2.8.1.8). Catalysed by lipoyl synthase: OEM_20310.

Cobalamin biosynthesis, aerobic, uroporphyrinogen III => precorrin 2 => cobyrinate a,c-diamide (module M00925, partly present)
Step 1: Uroporphyrinogen III => Precorrin 2. Reaction R03194 (OEM_35740, OEM_45460), as in step 6 of module M00846.
Step 2: Precorrin 2 => Precorrin 3A. S-Adenosyl-L-methionine + Precorrin 2 <=> S-Adenosyl-L-homocysteine + Precorrin 3A + H+ (R03948, EC 2.1.1.130). Catalysed by precorrin-2 C20-methyltransferase / precorrin-3B C17-methyltransferase: OEM_22710.
Step 3: Precorrin 3A => Precorrin 3B. Precorrin 3A + Oxygen + NADH + H+ <=> Precorrin 3B + NAD+ + H2O (R05217, EC 1.14.13.83). Catalysed by precorrin-3B synthase: OEM_22730.
Step 4: Precorrin 3B => Precorrin 4. S-Adenosyl-L-methionine + Precorrin 3B <=> S-Adenosyl-L-homocysteine + Precorrin 4 (R05180, EC 2.1.1.131). Catalysed by precorrin-2 C20-methyltransferase / precorrin-3B C17-methyltransferase: OEM_22710.
Step 5: Precorrin 4 => Precorrin 5. S-Adenosyl-L-methionine + Precorrin 4 <=> S-Adenosyl-L-homocysteine + Precorrin 5 (R05181, EC 2.1.1.133). Catalysed by precorrin-4/cobalt-precorrin-4 C11-methyltransferase: OEM_22670.
Step 6: Precorrin 5 => Precorrin 6X. Precorrin 6X + Acetate + S-Adenosyl-L-homocysteine <=> Precorrin 5 + S-Adenosyl-L-methionine + H2O (R05219, EC 2.1.1.152). Catalysed by precorrin-6A synthase: OEM_09530.
Step 7: Precorrin 6X => Precorrin 6Y. Precorrin 6Y + NADP+ <=> Precorrin 6X + NADPH + H+ (R05150, EC 1.3.1.54). Catalysed by precorrin-6A/cobalt-precorrin-6A reductase: OEM_22680.
Step 8: Precorrin 6Y => Precorrin 8X. 2 S-Adenosyl-L-methionine + Precorrin 6Y <=> 2 S-Adenosyl-L-homocysteine + Precorrin 8X + CO2 (R05149, EC 2.1.1.132). Catalysed by precorrin-6B C5,15-methyltransferase / cobalt-precorrin-6B C5,C15-methyltransferase: OEM_22660.
Step 9: Precorrin 8X <=> Hydrogenobyrinate (R05177, EC 5.4.99.61). Catalysed by precorrin-8X/cobalt-precorrin-8 methylmutase: OEM_22720.
Step 10: Hydrogenobyrinate => Hydrogenobyrinate a,c diamide. Hydrogenobyrinate + 2 L-Glutamine + 2 ATP + 2 H2O <=> Hydrogenobyrinate a,c diamide + 2 Orthophosphate + 2 L-Glutamate + 2 ADP (R05224, EC 6.3.5.9). Catalysed by cobyrinic acid a,c-diamide synthase: OEM_35750.
Step 11: Hydrogenobyrinate a,c diamide => Cob(II)yrinate a,c diamide. Hydrogenobyrinate a,c diamide + Cobalt ion + ATP + H2O <=> Cob(II)yrinate a,c diamide + Orthophosphate + ADP + H+ (R05227, EC 6.6.1.2). Catalysed by cobaltochelatase CobN: OEM_22790.

Heme biosynthesis, plants and bacteria, glutamate => heme (module M00121, partly present)
Step 1: L-Glutamate => L-Glutamyl-tRNA(Glu). tRNA(Glu) + L-Glutamate + ATP <=> L-Glutamyl-tRNA(Glu) + Diphosphate + AMP (R05578, EC 6.1.1.17). Catalysed by glutamyl-tRNA synthetase: OEM_37250.
Step 2: L-Glutamyl-tRNA(Glu) => (S)-4-Amino-5-oxopentanoate. Reaction R04109 (OEM_45480), as in step 1 of module M00926.
Step 3: (S)-4-Amino-5-oxopentanoate => 5-Aminolevulinate. Reaction R02272 (OEM_45280), as in step 2 of module M00926.
Step 4: 5-Aminolevulinate => Porphobilinogen. Reaction R00036 (OEM_45450), as in step 3 of module M00926.
Step 5: Porphobilinogen => Hydroxymethylbilane. Reaction R00084 (OEM_45470), as in step 4 of module M00926.
Step 6: Hydroxymethylbilane => Uroporphyrinogen III. Reaction R03165 (OEM_48250, OEM_45460), as in step 5 of module M00926.
Step 7: Uroporphyrinogen III => Coproporphyrinogen III. Reaction R03197 (OEM_34420), as in step 6 of module M00926.
Step 8: Coproporphyrinogen III => Protoporphyrinogen IX. Reaction R03220 or R06895. No gene is listed for this step.
Step 9: Protoporphyrinogen IX => Protoporphyrin. Protoporphyrinogen IX + 3 Oxygen <=> Protoporphyrin + 3 Hydrogen peroxide (R03222, EC 1.3.3.4). Catalysed by protoporphyrinogen/coproporphyrinogen III oxidase: OEM_34410.
Step 10: Protoporphyrin => Heme. Protoporphyrin + Fe2+ <=> Heme + 2 H+ (R00310, EC 4.98.1.1). Catalysed by protoporphyrin/coproporphyrin ferrochelatase: OEM_30630.

Riboflavin biosynthesis, plants and bacteria, GTP => riboflavin/FMN/FAD (module M00125, partly present)
Step 1: GTP => 2,5-Diamino-6-(5-phospho-D-ribosylamino)pyrimidin-4(3H)-one. GTP + 4 H2O <=> Formate + 2,5-Diamino-6-(5-phospho-D-ribosylamino)pyrimidin-4(3H)-one + 2 Orthophosphate (R00425, EC 3.5.4.25). Catalysed by 3,4-dihydroxy 2-butanone 4-phosphate synthase / GTP cyclohydrolase II: OEM_31710.
Step 2: 2,5-Diamino-6-(5-phospho-D-ribosylamino)pyrimidin-4(3H)-one => 5-Amino-6-(5'-phosphoribosylamino)uracil. 2,5-Diamino-6-(5-phospho-D-ribosylamino)pyrimidin-4(3H)-one + H2O <=> 5-Amino-6-(5'-phosphoribosylamino)uracil + Ammonia (R03459, EC 3.5.4.26). Catalysed by diaminohydroxyphosphoribosylaminopyrimidine deaminase / 5-amino-6-(5-phosphoribosylamino)uracil reductase: OEM_31750.
Step 3: 5-Amino-6-(5'-phosphoribosylamino)uracil => 5-Amino-6-(5'-phospho-D-ribitylamino)uracil. 5-Amino-6-(5'-phospho-D-ribitylamino)uracil + NADP+ <=> 5-Amino-6-(5'-phosphoribosylamino)uracil + NADPH + H+ (R03458, EC 1.1.1.193). Catalysed by diaminohydroxyphosphoribosylaminopyrimidine deaminase / 5-amino-6-(5-phosphoribosylamino)uracil reductase: OEM_31750.
Step 4: 5-Amino-6-(5'-phospho-D-ribitylamino)uracil => 5-Amino-6-(1-D-ribitylamino)uracil. Reaction R07280. No gene is listed for this step.
Step 5: New starting compound: D-Ribulose 5-phosphate => L-3,4-Dihydroxybutan-2-one 4-phosphate. D-Ribulose 5-phosphate <=> L-3,4-Dihydroxybutan-2-one 4-phosphate + Formate (R07281, EC 4.1.99.12). Catalysed by 3,4-dihydroxy 2-butanone 4-phosphate synthase / GTP cyclohydrolase II: OEM_31710.
Step 6: 5-Amino-6-(1-D-ribitylamino)uracil + L-3,4-Dihydroxybutan-2-one 4-phosphate => 6,7-Dimethyl-8-(D-ribityl)lumazine. 5-Amino-6-(1-D-ribitylamino)uracil + L-3,4-Dihydroxybutan-2-one 4-phosphate <=> 6,7-Dimethyl-8-(D-ribityl)lumazine + 2 H2O + Orthophosphate (R04457, EC 2.5.1.78). Catalysed by 6,7-dimethyl-8-ribityllumazine synthase: OEM_31700.
Step 7: 6,7-Dimethyl-8-(D-ribityl)lumazine => Riboflavin. 2 6,7-Dimethyl-8-(D-ribityl)lumazine <=> Riboflavin + 5-Amino-6-(1-D-ribitylamino)uracil (R00066, EC 2.5.1.9). Catalysed by riboflavin synthase: OEM_31720.
Step 8: Riboflavin => FMN. ATP + Riboflavin <=> ADP + FMN (R00549, EC 2.7.1.26). Catalysed by riboflavin kinase / FMN adenylyltransferase: OEM_35490.
Step 9: FMN => FAD. ATP + FMN <=> Diphosphate + FAD (R00161, EC 2.7.7.2). Catalysed by riboflavin kinase / FMN adenylyltransferase: OEM_35490.

Menaquinone biosynthesis, chorismate (+ polyprenyl-PP) => menaquinol (module M00116, partly present)
Step 1: Chorismate <=> Isochorismate. Reaction R01717. No gene is listed for this step.
Step 2: Isochorismate => 2-Succinyl-5-enolpyruvyl-6-hydroxy-3-cyclohexene-1-carboxylate. Isochorismate + 2-Oxoglutarate <=> 2-Succinyl-5-enolpyruvyl-6-hydroxy-3-cyclohexene-1-carboxylate + CO2 (R08165, EC 2.2.1.9). Catalysed by 2-succinyl-5-enolpyruvyl-6-hydroxy-3-cyclohexene-1-carboxylate synthase: OEM_44910.
Step 3: 2-Succinyl-5-enolpyruvyl-6-hydroxy-3-cyclohexene-1-carboxylate => (1R,6R)-6-Hydroxy-2-succinylcyclohexa-2,4-diene-1-carboxylate. Reaction R08166. No gene is listed for this step.
Step 4: (1R,6R)-6-Hydroxy-2-succinylcyclohexa-2,4-diene-1-carboxylate => 2-Succinylbenzoate. 2-Succinylbenzoate + H2O <=> (1R,6R)-6-Hydroxy-2-succinylcyclohexa-2,4-diene-1-carboxylate (R04031, EC 4.2.1.113). Catalysed by o-succinylbenzoate synthase: OEM_44930.
